One subsystem of Nocardioides sp. T5 (Dengtongchu/Genome-metabolic-model), a genome-scale metabolic model of Nocardioides sp. T5: 14 reactions and 1 gene.
The model file names no subsystems; reactions are grouped by the subsystem or pathway that their identifiers have in BiGG, VMH, KEGG or MetaCyc, so a group may be only a fragment of its pathway.

- 5-Amino-2-oxopentanoate <-> 1-Pyrroline-2-carboxylate + H2O + H+ in the cytosol. 1 Pyrroline 2 carboxylate cyclation, spontaneous (no gene).
- L alaninylhistidine + H2O -> L-Alanine + L-Histidine in the cytosol. Aminopeptidase  Ala His, encoded by XPB92437_1.
- L alaninylleucine + H2O -> L-Alanine + L-Leucine in the cytosol. Aminopeptidase  Ala Leu, encoded by XPB92437_1.
- H2O + Leucylleucine <-> 2 L-Leucine in the cytosol. Hydrolysis of Leucylleucine in the small intestine for cellular uptake (EC 3.4.13), encoded by XPB92437_1.
- L alaninylthreonine + H2O -> L-Alanine + L-Threonine in the cytosol. Aminopeptidase  Ala Thr, encoded by XPB92437_1.
- L alaninyltryptophan + H2O -> L-Alanine + L-Tryptophan in the cytosol. Aminopeptidase  Ala Trp, encoded by XPB92437_1.
- L glycinylglutamine + H2O -> L-Glutamine + Glycine in the cytosol. Aminopeptidase  Gly Gln, encoded by XPB92437_1.
- L glycinylglutamate + H2O -> L-Glutamate + Glycine in the cytosol. Aminopeptidase  Gly Glu, encoded by XPB92437_1.
- L Glycinylmethionine + H2O -> Glycine + L-Methionine in the cytosol. Aminopeptidase  Gly Met, encoded by XPB92437_1.
- L glycinylserine + H2O -> Glycine + L-Serine in the cytosol. Aminopeptidase  Gly Ser, encoded by XPB92437_1.
- H2O + L histidinylglycine -> Glycine + L-Histidine in the cytosol. Aminopeptidase  His Gly, encoded by XPB92437_1.
- H2O + L histidinylhistidine -> 2 L-Histidine in the cytosol. Aminopeptidase  His His, encoded by XPB92437_1.
- Glycylglycine + H2O -> 2 Glycine in the cytosol. Hydrolysis of glycylycine for uptake, encoded by XPB92437_1.
- Glycylphenylalanine + H2O -> Glycine + L-Phenylalanine in the cytosol. Hydrolysis of glycylphenylalanine (EC 3.4.11.2), encoded by XPB92437_1.

Subsystem: Alternate Carbon and Nitrogen source, Dipeptide Metabolism